Organism: Prevotella shahii DSM 15611 = JCM 12083
Category: Metabolite Pathway / Metabolic
Propagated by homology from SMP0002039

Summary:
The process of oleic acid B-oxidation starts with a 2-trans,5-cis-tetradecadienoyl-CoA that can be either be processed by an enoyl-CoA hydratase by interacting with a water molecules resulting in a 3-hydroxy-5-cis-tetradecenoyl-CoA, which can be oxidized in the fatty acid beta-oxidation. On the other hand 2-trans,5-cis-tetradecadienoyl-CoA can become a 3-trans,5-cis-tetradecadienoyl-CoA through a isomerase. This results interact with a water molecule through a acyl-CoA thioesterase resulting in a hydrogen ion, a coenzyme A and a 3,5-tetradecadienoate

Pathway: Oleic Acid Oxidation (SMP0464226)